One subsystem of AGORA2 Stenotrophomonas maltophilia D457, a genome-scale metabolic model of Stenotrophomonas maltophilia D457, version 2.01: 31 reactions and 29 genes.

reaction | equation | compartment | EC | gene rule | PMID
4-amino-4-deoxychorismate synthase | chorismate + L-glutamine -> 4-amino-4-deoxychorismate + L-glutamate | cytosol | 2.6.1.85 | 1163399.5.4002_21.peg or 1163399.5.991_22.peg | -
4-aminobenzoate synthase | 4-amino-4-deoxychorismate -> 4-Aminobenzoate + H+ + Pyruvate | cytosol | 4.1.3.38 | 1163399.5.1242.peg | -
dihydropteroate synthase | 2-Amino-4-hydroxy-6-hydroxymethyl-7,8-dihydropteridine + 4-Aminobenzoate -> Dihydropteroate + H2O | cytosol | 2.5.1.15 | g.25005.CDS.1484 | -
dihydrofolate synthase | ATP + Dihydropteroate + L-glutamate -> ADP + 7,8-Dihydrofolate + H+ + phosphate | cytosol | 6.3.2.12 | 1163399.5.857_11_19.peg | -
dihydrofolate reductase | 7,8-Dihydrofolate + NADP+ <-> Folate + NADPH | cytosol | 1.5.1.3 | g.25005.CDS.3966 or g.25005.CDS.601 | -
Dihydrofolate Reductase | 7,8-Dihydrofolate + H+ + NADPH <-> NADP+ + 5,6,7,8-Tetrahydrofolate | cytosol | 1.5.1.3 | 1163399.5.711_12.peg | -
Folylpolyglutamate Synthetase | ATP + 4 L-glutamate + 5,6,7,8-Tetrahydrofolate -> pentaglutamyl folate (THF) + ADP + 3 H2O + H+ + phosphate | cytosol | 6.3.2.17 | 1163399.5.peg.857 | -
TetrahydrofolateL-glutamate gamma-ligase (ADP-forming) | ATP + L-glutamate + 5,6,7,8-Tetrahydrofolate -> ADP + H+ + phosphate + Tetrahydrofolyl-[Glu](2) | cytosol | 6.3.2.17 | 1163399.5.857_11_19.peg | -
Glutamate formiminotransferase (EC 2.1.2.5) @ Glutamate formyltransferase | 5-Formiminotetrahydrofolate + L-glutamate <-> N-Formimidoyl-L-glutamate + H+ + 5,6,7,8-Tetrahydrofolate | cytosol | 2.1.2.5 | g.25005.CDS.3601 | -
Glycine Cleavage System | Glycine + NAD+ + 5,6,7,8-Tetrahydrofolate -> CO2 + 5,10-Methylenetetrahydrofolate + NADH + Ammonium | cytosol | 2.1.2.10 | g.25005.CDS.1524 | -
methylenetetrahydrofolate reductase NADPH2 | 5-Methyltetrahydrofolate + NADP+ <-> 2 H+ + 5,10-Methylenetetrahydrofolate + NADPH | cytosol | 1.5.1.20 | g.25005.CDS.2309 or g.25005.CDS.523 | -
Methylenetetrahydrofolate Dehydrogenase (NADP) | 5,10-Methylenetetrahydrofolate + NADP+ <-> 5,10-Methenyltetrahydrofolate + NADPH | cytosol | 1.5.1.5 | g.25005.CDS.1101 and g.25005.CDS.1101 | -
aminomethyltransferase | 5-formyltetrahydrofolate(2-) + H+ <-> H2O + 5,10-Methenyltetrahydrofolate | cytosol | - | g.25005.CDS.1524 | -
Methenyltetrahydrofolate Cyclohydrolase | H2O + 5,10-Methenyltetrahydrofolate <-> 10-Formyltetrahydrofolate + H+ | cytosol | 3.5.4.9 | g.25005.CDS.1101 and g.25005.CDS.1101 | -
Folylpolyglutamate Synthetase (10Fthf) | 10-Formyltetrahydrofolate + ATP + 4 L-glutamate -> 10-formyltetrahydrofolate-[Glu](5) + ADP + 3 H2O + H+ + phosphate | cytosol | 6.3.2.17 | g.25005.CDS.120 and g.25005.CDS.120 | -
formyltetrahydrofolate deformylase | 10-Formyltetrahydrofolate + H2O -> Formate + H+ + 5,6,7,8-Tetrahydrofolate | cytosol | 3.5.1.10 | g.25005.CDS.800 | -
dihydropteroate synthase | 4-Aminobenzoate + 6-hydroxymethyl-dihydropterin pyrophosphate -> Dihydropteroate + Diphosphate | cytosol | 2.5.1.15 | 1163399.5.peg.1698 | -
dihydropteroate synthase | 2-Amino-4-hydroxy-6-hydroxymethyl-7,8-dihydropteridine diphosphate + 4-Aminobenzoate -> Dihydropteroate + Diphosphate | cytosol | 2.5.1.15 | 1163399.5.1698.peg | -
alkaline phosphatase (Dihydroneopterin) | 7,8-dihydroneopterin 3-triphosphate(4-) + 3 H2O -> Dihydroneopterin + 2 H+ + 3 phosphate | cytosol | 3.1.3.1 | g.25005.CDS.3410 | -
dihydroneopterin aldolase | Dihydroneopterin -> 2-Amino-4-hydroxy-6-hydroxymethyl-7,8-dihydropteridine + glycolaldehyde | cytosol | 4.1.2.25 | 1163399.5.386_7.peg | -
2-amino-4-hydroxy-6-hydroxymethyldihydropteridine diphosphokinase | 2-Amino-4-hydroxy-6-hydroxymethyl-7,8-dihydropteridine + ATP -> 2-Amino-4-hydroxy-6-hydroxymethyl-7,8-dihydropteridine diphosphate + AMP + H+ | cytosol | 2.7.6.3 | 1163399.5.1738.peg or 1163399.5.3702.peg | -
dihydroneopterin aldolase | Dihydroneopterin -> 6-hydroxymethyl dihydropterin + glycolaldehyde | cytosol | 4.1.2.25 | 1163399.5.peg.386 | -
6-hydroxymethyl-dihydropterin pyrophosphokinase | 6-hydroxymethyl dihydropterin + ATP -> 6-hydroxymethyl-dihydropterin pyrophosphate + AMP + H+ | cytosol | 2.7.6.3 | 1163399.5.peg.1738 or 1163399.5.peg.3702 | -
Meso-diaminopimelate D-dehydrogenase | meso-2,6-Diaminoheptanedioate + H2O + NADP+ <-> H+ + L-2-Amino-6-oxopimelate + NADPH + Ammonium | cytosol | 1.4.1.16 | 1163399.5.1101.peg | -
Dihydroneopterin triphosphate pyrophosphatase | 7,8-dihydroneopterin 3-triphosphate(4-) + H2O -> Dihydroneopterin monophosphate + H+ + Diphosphate | cytosol | 3.6.1.- | - | -
Dihydroneopterin monophosphate dephosphorylase | Dihydroneopterin monophosphate + H2O -> Dihydroneopterin + phosphate | cytosol | 3.6.1.- | - | -
5-Formethyltetrahydrofolate Cyclo-Ligase | 5-formyltetrahydrofolate(2-) + ATP -> ADP + 5,10-Methenyltetrahydrofolate + phosphate | cytosol | 6.3.3.2 | g.25005.CDS.3861 or g.25005.CDS.4181 | -
GTP 7, 8-8, 9-Dihydrolase | GTP + H2O -> Formamidopyrimidine nucleoside triphosphate | cytosol | 3.5.4.16 | g.25005.CDS.4041 | -
Formamidopyrimidine Nucleoside Triphosphate 7, 8-8, 9-Dihydrolase | Formamidopyrimidine nucleoside triphosphate + H2O -> 2,5-Diaminopyrimidine nucleoside triphosphate + Formate + H+ | cytosol | 3.5.4.16 | g.25005.CDS.4041 | -
GTP 7, 8-8, 9-Dihydrolase | 2,5-Diaminopyrimidine nucleoside triphosphate -> 2,5-Diamino-6-(5-triphosphoryl-3,4-trihydroxy-2-oxopentyl)- amino-4-oxopyrimidine | cytosol | 3.5.4.16 | g.25005.CDS.4041 | -
2-Amino-4-Hydroxy-6- (Erythro-1, 2, 3-Trihydroxypropyl) Dihydropteridine Triphosphate 7, 8-8, 9-Dihydrolase | 7,8-dihydroneopterin 3-triphosphate(4-) + H2O -> 2,5-Diamino-6-(5-triphosphoryl-3,4-trihydroxy-2-oxopentyl)- amino-4-oxopyrimidine | cytosol | 3.5.4.16 | g.25005.CDS.4041 | -

Genes: 1163399.5.1242.peg, 1163399.5.4002_21.peg, 1163399.5.991_22.peg, g.25005.CDS.3410, 1163399.5.1101.peg, g.25005.CDS.3966, g.25005.CDS.601, 1163399.5.711_12.peg, 1163399.5.857_11_19.peg, 1163399.5.386_7.peg, 1163399.5.peg.386, g.25005.CDS.1484, 1163399.5.peg.1698, 1163399.5.1698.peg, g.25005.CDS.1524, 1163399.5.peg.857, g.25005.CDS.120, g.25005.CDS.3861, g.25005.CDS.4181, g.25005.CDS.800, g.25005.CDS.3601, 1163399.5.1738.peg, 1163399.5.3702.peg, 1163399.5.peg.1738, 1163399.5.peg.3702, g.25005.CDS.2309, g.25005.CDS.523, g.25005.CDS.1101, g.25005.CDS.4041

Subsystem: Folate metabolism